AGORA2 Staphylococcus aureus M1016: Peptide metabolism
Organism: Staphylococcus aureus M1016
18 reactions and 3 genes.

- L-alanyl-L-aspartate + Water ⇌ L-alanine + L-aspartate in the cytosol. Hydrolysis of L-alanyl-L-aspartate (EC 3.4.11.23), encoded by U57_RS11270 or U57_RS06455 or U57_RS09345.
- L-alanyl-L-glutamine + Water ⇌ L-alanine + L-glutamine in the cytosol. Hydrolysis of L-alanyl-L-glutamine (EC 3.4.11.23), encoded by U57_RS11270 or U57_RS06455 or U57_RS09345.
- L-alanyl-L-glutamate + Water ⇌ L-alanine + L-glutamate in the cytosol. Hydrolysis of L-alanyl-L-glutamate (EC 3.4.11.23), encoded by U57_RS11270 or U57_RS06455 or U57_RS09345.
- L-alanylglycine + Water ⇌ L-alanine + Glycine in the cytosol. Hydrolysis of L-alanylglycine (EC 3.4.11.23), encoded by U57_RS11270 or U57_RS06455 or U57_RS09345.
- L-alanyl-L-histidine + Water ⇌ L-alanine + L-histidine in the cytosol. Hydrolysis of L-alanyl-L-histidine (EC 3.4.11.23), encoded by U57_RS11270 or U57_RS06455 or U57_RS09345.
- L-alanyl-L-leucine + Water ⇌ L-alanine + L-leucine in the cytosol. Hydrolysis of L-alanyl-L-leucine (EC 3.4.11.23), encoded by U57_RS11270 or U57_RS06455 or U57_RS09345.
- L-alanyl-L-threonine + Water ⇌ L-alanine + L-threonine in the cytosol. Hydrolysis of L-alanyl-L-threonine (EC 3.4.11.23), encoded by U57_RS11270 or U57_RS06455 or U57_RS09345.
- Water + L-methionyl-L-alanine ⇌ L-alanine + L-methionine in the cytosol. Hydrolysis of L-methionyl-L-alanine (EC 3.4.11.23), encoded by U57_RS11270 or U57_RS06455 or U57_RS09345.
- Glycyl-L-methionine + Water ⇌ Glycine + L-methionine in the cytosol. Hydrolysis of Glycyl-L-methionine (EC 3.4.11.23), encoded by U57_RS11270 or U57_RS06455 or U57_RS09345.
- Glycyl-L-asparagine + Water ⇌ L-asparagine + Glycine in the cytosol. Hydrolysis of Glycyl-L-asparagine (EC 3.4.11.23), encoded by U57_RS11270 or U57_RS06455 or U57_RS09345.
- Glycyl-L-aspartate + Water ⇌ L-aspartate + Glycine in the cytosol. Hydrolysis of Glycyl-L-aspartate (EC 3.4.11.23), encoded by U57_RS11270 or U57_RS06455 or U57_RS09345.
- Glycyl-L-glutamine + Water ⇌ L-glutamine + Glycine in the cytosol. Hydrolysis of Glycyl-L-glutamine (EC 3.4.11.23), encoded by U57_RS11270 or U57_RS06455 or U57_RS09345.
- Glycyl-L-glutamate + Water ⇌ L-glutamate + Glycine in the cytosol. Hydrolysis of Glycyl-L-glutamate (EC 3.4.11.23), encoded by U57_RS11270 or U57_RS06455 or U57_RS09345.
- Glycylleucine + Water ⇌ Glycine + L-leucine in the cytosol. Hydrolysis of Glycylleucine (EC 3.4.11.2), encoded by U57_RS11270 or U57_RS06455 or U57_RS09345.
- Glycylphenylalanine + Water ⇌ Glycine + L-phenylalanine in the cytosol. Hydrolysis of Glycylphenylalanine (EC 3.4.11.2), encoded by U57_RS11270 or U57_RS06455 or U57_RS09345.
- Glycylproline + Water ⇌ Glycine + L-proline in the cytosol. Hydrolysis of Prolylglycine (EC 3.4.13.18), encoded by U57_RS11270 or U57_RS06455 or U57_RS09345.
- Glycyl-L-tyrosine + Water ⇌ Glycine + L-tyrosine in the cytosol. Hydrolysis of Glycyl-L-tyrosine (EC 3.4.11.23), encoded by U57_RS11270 or U57_RS06455 or U57_RS09345.
- Gly-Cys + Water → L-cysteine + Glycine in the cytosol. Gly-Cys aminopeptidase, encoded by U57_RS11270 or U57_RS06455 or U57_RS09345.